One subsystem of Path2Models BMID000000141838, a genome-scale metabolic model of Geodermatophilus obscurus (strain ATCC 25078 / DSM 43160 / JCM 3152 / G-20): 32 reactions and 94 genes.
The model assigns no subsystems; reactions are grouped by the KEGG pathway of their KEGG reaction, so a group may be only a fragment of its pathway. Arrows are two-way because the pipeline did not curate directions.

1. Succinate:CoA ligase (ADP-forming), EC 6.2.1.4, 6.2.1.5
   ADP + phosphate + succinyl-CoA(5-) <=> CoA + succinate(2-) + ATP  (intracellular)
   Genes: Gobs_4423 or Gobs_4424

2. Succinate:(acceptor) oxidoreductase, EC 1.3.5.1, 1.3.99.1
   H(+) + succinate(2-) + FAD <=> H(+) + FADH2 + fumarate(2-)  (intracellular)
   Genes: Gobs_1052 or Gobs_1053 or Gobs_1054 or Gobs_1796 or Gobs_1797

3. (S)-malate hydro-lyase (fumarate-forming), EC 4.2.1.2
   H2O + fumarate(2-) <=> (S)-malate  (intracellular)
   Genes: Gobs_1000 or MetaCyc_GI00_1018_MONOMER

4. (S)-malate:NAD+ oxidoreductase, EC 1.1.1.299, 1.1.1.37, 1.1.1.38
   H(+) + NADH(2-) + oxaloacetate <=> NAD(+) + (S)-malate  (intracellular)
   Genes: Gobs_4414 or MetaCyc_GI00_2428_MONOMER or MetaCyc_GI00_3288_MONOMER

5. succinyl-CoA:malate CoA-transferase, EC 2.8.3.-
   succinyl-CoA(5-) + (S)-malate <=> (S)-malyl-CoA + succinate(2-)  (intracellular)
   Genes: Gobs_4423 or Gobs_4424

6. 5-methyltetrahydrofolate:NAD+ oxidoreductase, EC 1.5.1.20
   H(+) + NADH(2-) + (6R)-5,10-methylenetetrahydrofolate <=> 5-methyltetrahydrofolate(2-) + NAD(+)  (intracellular)
   Genes: Gobs_2887 or Gobs_3307 or MetaCyc_GI00_2916_MONOMER or MetaCyc_GI00_3345_MONOMER

7. (S)-3-Hydroxybutanoyl-CoA:NAD+ oxidoreductase, EC 1.1.1.157, 1.1.1.211, 1.1.1.35
   H(+) + NADH(2-) + acetoacetyl-CoA(4-) <=> (S)-3-hydroxybutanoyl-CoA(4-) + NAD(+)  (intracellular)
   Genes: Gobs_1912 or Gobs_4119

8. (S)-3-Hydroxybutanoyl-CoA hydro-lyase, EC 4.2.1.-, 4.2.1.116, 4.2.1.17, 4.2.1.55
   H2O + crotonoyl-CoA(4-) <=> (S)-3-hydroxybutanoyl-CoA(4-)  (intracellular)
   Genes: Gobs_1739 or Gobs_2232 or Gobs_3773 or MetaCyc_GI00_63_MONOMER or MetaCyc_GI00_911_MONOMER or MetaCyc_GI00_1662_MONOMER or MetaCyc_GI00_1684_MONOMER or MetaCyc_GI00_1767_MONOMER or MetaCyc_GI00_2102_MONOMER or MetaCyc_GI00_2260_MONOMER or MetaCyc_GI00_2550_MONOMER or MetaCyc_GI00_3707_MONOMER or MetaCyc_GI00_3816_MONOMER or MetaCyc_GI00_4142_MONOMER or MetaCyc_GI00_4174_MONOMER

9. isocitrate hydro-lyase (cis-aconitate-forming), EC 4.2.1.3
   H2O + cis-aconitate(3-) <=> isocitrate(3-)  (intracellular)
   Genes: Gobs_2080

10. Isocitrate:NADP+ oxidoreductase (decarboxylating), EC 1.1.1.42
   CO(2) + 2-oxoglutarate + NADPH <=> NADP(+) + isocitrate(3-)  (intracellular)
   Genes: Gobs_4413

11. 3-oxopropanoate:NADP+ oxidoreductase (CoA-malonylating), EC 1.2.1.-, 1.2.1.18, 1.2.1.75
   H(+) + malonyl-CoA(5-) + NADPH <=> CoA + 3-oxopropanoate + NADP(+)  (intracellular)
   Genes: Gobs_2749

12. 5,10-methylenetetrahydrofolate:NADP+ oxidoreductase, EC 1.5.1.5
   (6R)-5,10-methylenetetrahydrofolate + NADP(+) <=> (6R)-5,10-methenyltetrahydrofolate + NADPH  (intracellular)
   Genes: Gobs_2877 or Gobs_4416 or MetaCyc_GI00_2906_MONOMER or MetaCyc_GI00_4468_MONOMER

13. 5,10-Methenyltetrahydrofolate 5-hydrolase (decyclizing), EC 3.5.4.9, 6.3.4.3
   H2O + (6R)-5,10-methenyltetrahydrofolate <=> H(+) + 10-formyltetrahydrofolate(2-)  (intracellular)
   Genes: Gobs_2877 or Gobs_4416 or MetaCyc_GI00_4468_MONOMER

14. Formate:tetrahydrofolate ligase (ADP-forming), EC 3.5.4.9, 6.3.4.3
   ATP + formate + (6S)-5,6,7,8-tetrahydrofolate <=> 10-formyltetrahydrofolate(2-) + ADP + phosphate  (intracellular)
   Genes: Gobs_4419 or Gobs_4420 or MetaCyc_GI00_2906_MONOMER

15. formate:NADP+ oxidoreductase, EC 1.2.1.2, 1.2.1.43
   formate + NADP(+) <=> CO(2) + NADPH  (intracellular)
   Genes: Gobs_0343 or Gobs_0344 or Gobs_0345 or MetaCyc_GI00_3087_MONOMER

16. 2-oxoglutarate:ferredoxin oxidoreductase (decarboxylating), EC 1.2.7.3
   2 H(+) + CO(2) + 2 reduced ferredoxin + succinyl-CoA(5-) <=> CoA + 2 oxidized ferredoxin + 2-oxoglutarate  (intracellular)
   Genes: Gobs_4538 or Gobs_4539 or Gobs_2965 or Gobs_3360 or Gobs_3361 or Gobs_4170 or Gobs_4370

17. pyruvate:ferredoxin 2-oxidoreductase (CoA-acetylating), EC 1.2.7.-, 1.2.7.1
   H(+) + CO(2) + reduced ferredoxin + acetyl-CoA(4-) <=> CoA + oxidized ferredoxin + pyruvate  (intracellular)
   Genes: Gobs_2965 or Gobs_2966 or Gobs_2967 or Gobs_3360 or Gobs_3504 or Gobs_4370 or Gobs_4856 or Gobs_4857 or Gobs_4858

18. Pyruvate:carbon-dioxide ligase (ADP-forming), EC 6.4.1.1
   pyruvate + ATP + bicarbonate <=> H(+) + oxaloacetate + ADP + phosphate  (intracellular)
   Genes: Gobs_1751 or MetaCyc_GI00_1779_MONOMER

19. phosphate:oxaloacetate carboxy-lyase (adding phosphate;phosphoenolpyruvate-forming), EC 4.1.1.31
   H(+) + oxaloacetate + phosphate <=> CO(2) + H2O + phosphoenolpyruvate  (intracellular)
   Genes: Gobs_0841 or Gobs_4876

20. ATP:pyruvate,phosphate phosphotransferase, EC 2.7.9.1
   pyruvate + ATP + phosphate <=> H(+) + diphosphate(3-) + AMP + phosphoenolpyruvate  (intracellular)
   Genes: Gobs_1672 or MetaCyc_GI00_1699_MONOMER

21. ATP:pyruvate,water phosphotransferase, EC 2.7.9.2
   H2O + pyruvate + ATP <=> 2 H(+) + AMP + phosphoenolpyruvate + phosphate  (intracellular)
   Genes: Gobs_1069 or Gobs_2869 or Gobs_3211 or MetaCyc_GI00_1087_MONOMER or MetaCyc_GI00_2898_MONOMER

22. Acetate:CoA ligase (AMP-forming), EC 6.2.1.1
   diphosphate(3-) + AMP + acetyl-CoA(4-) <=> CoA + acetate + ATP  (intracellular)
   Genes: Gobs_0526 or Gobs_2378 or MetaCyc_GI00_538_MONOMER

23. ATP:acetate phosphotransferase, EC 2.7.2.1, 2.7.2.15
   acetyl phosphate(2-) + ADP <=> acetate + ATP  (intracellular)

24. acetyl-CoA:oxaloacetate C-acetyltransferase [(pro-S)-carboxymethyl-forming, ADP-phosphorylating], EC 2.3.3.8, 4.1.3.6
   CoA + citrate + ATP <=> acetyl-CoA(4-) + oxaloacetate + ADP + phosphate  (intracellular)
   Genes: Gobs_0830 or Gobs_0999 or Gobs_1137 or Gobs_4340

25. Acetyl-CoA:acetyl-CoA C-acetyltransferase, EC 2.3.1.16, 2.3.1.9
   CoA + acetoacetyl-CoA(4-) <=> 2 acetyl-CoA(4-)  (intracellular)
   Genes: Gobs_0306 or Gobs_0929 or Gobs_3827 or Gobs_4111

26. Acetyl-CoA:carbon-dioxide ligase (ADP-forming), EC 6.4.1.2
   H(+) + malonyl-CoA(5-) + ADP + phosphate <=> acetyl-CoA(4-) + ATP + bicarbonate  (intracellular)
   Genes: Gobs_0151 or Gobs_0152 or Gobs_0153 or Gobs_0879 or Gobs_1473 or Gobs_4367

27. Propanoyl-CoA:carbon-dioxide ligase (ADP-forming), EC 6.4.1.3
   H(+) + (S)-methylmalonyl-CoA(5-) + ADP + phosphate <=> ATP + bicarbonate + propionyl-CoA(4-)  (intracellular)
   Genes: Gobs_4364

28. acetyl-CoA:phosphate acetyltransferase, EC 2.3.1.8
   CoA + acetyl phosphate(2-) <=> acetyl-CoA(4-) + phosphate  (intracellular)

29. citrate hydro-lyase (cis-aconitate-forming), EC 4.2.1.3, 4.2.1.4
   H2O + cis-aconitate(3-) <=> citrate  (intracellular)
   Genes: Gobs_2080 or MetaCyc_GI00_2108_MONOMER or MetaCyc_GI00_2859_MONOMER

30. (R)-Methylmalonyl-CoA CoA-carbonylmutase, EC 5.4.99.2
   succinyl-CoA(5-) <=> (R)-methylmalonyl-CoA(5-)  (intracellular)
   Genes: Gobs_2225 or Gobs_4373 or Gobs_4374

31. Methylmalonyl-CoA epimerase, EC 5.1.99.1
   (R)-methylmalonyl-CoA(5-) <=> (S)-methylmalonyl-CoA(5-)  (intracellular)
   Genes: Gobs_4113

32. 3-Hydroxypropionyl-CoA hydro-lyase, EC 4.2.1.116, 4.2.1.17
   H2O + acryloyl-CoA(4-) <=> 3-hydroxypropanoyl-CoA(4-)  (intracellular)
   Genes: Gobs_1739 or Gobs_2232 or Gobs_3773

Genes: Gobs_0526, Gobs_2378, MetaCyc_GI00_538_MONOMER, Gobs_4538, Gobs_4539, Gobs_2965, Gobs_3360, Gobs_3361, Gobs_4170, Gobs_4370, Gobs_4423, Gobs_4424, Gobs_1000, MetaCyc_GI00_1018_MONOMER, Gobs_2080, MetaCyc_GI00_2108_MONOMER, MetaCyc_GI00_2859_MONOMER, Gobs_4414, MetaCyc_GI00_2428_MONOMER, MetaCyc_GI00_3288_MONOMER, Gobs_1751, MetaCyc_GI00_1779_MONOMER, Gobs_1739, Gobs_2232, Gobs_3773, MetaCyc_GI00_63_MONOMER, MetaCyc_GI00_911_MONOMER, MetaCyc_GI00_1662_MONOMER, MetaCyc_GI00_1684_MONOMER, MetaCyc_GI00_1767_MONOMER, MetaCyc_GI00_2102_MONOMER, MetaCyc_GI00_2260_MONOMER, MetaCyc_GI00_2550_MONOMER, MetaCyc_GI00_3707_MONOMER, MetaCyc_GI00_3816_MONOMER, MetaCyc_GI00_4142_MONOMER, MetaCyc_GI00_4174_MONOMER, Gobs_0306, Gobs_0929, Gobs_3827, Gobs_4111, Gobs_2225, Gobs_4373, Gobs_4374, Gobs_4113, Gobs_4364, Gobs_4413, Gobs_0841, Gobs_4876, Gobs_1672, MetaCyc_GI00_1699_MONOMER, Gobs_1069, Gobs_2869, Gobs_3211, MetaCyc_GI00_1087_MONOMER, MetaCyc_GI00_2898_MONOMER, Gobs_0151, Gobs_0152, Gobs_0153, Gobs_0879, Gobs_1473, Gobs_4367, Gobs_2749, Gobs_1052, Gobs_1053, Gobs_1054, Gobs_1796, Gobs_1797, Gobs_2887, Gobs_3307, MetaCyc_GI00_2916_MONOMER, MetaCyc_GI00_3345_MONOMER, Gobs_2877, Gobs_4416, MetaCyc_GI00_4468_MONOMER, MetaCyc_GI00_2906_MONOMER, Gobs_1912, Gobs_4119, Gobs_4419, Gobs_4420, Gobs_2966, Gobs_2967, Gobs_3504, Gobs_4856, Gobs_4857, Gobs_4858, Gobs_0830, Gobs_0999, Gobs_1137, Gobs_4340, Gobs_0343, Gobs_0344, Gobs_0345, MetaCyc_GI00_3087_MONOMER

Subsystem: Carbon fixation pathways in prokaryotes